Nicotinate and nicotinamide metabolism - Salmonella enterica subsp. enterica serovar Newport SL254
KEGG pathway see00760
Organism: Salmonella enterica subsp. enterica serovar Newport SL254 (Prokaryotes > Bacteria > Enterobacteria > Salmonella)
Genes are placed on KEGG's reference pathway by orthology. The organism may not use every step.
Class: Metabolism > Metabolism of cofactors and vitamins

NAD biosynthesis, aspartate => quinolinate => NAD (module M00115, complete in this genome)
(1) L-Aspartate => Iminoaspartate. L-Aspartate + Oxygen <=> Iminoaspartate + Hydrogen peroxide (R00481, EC 1.4.3.16). Catalysed by L-aspartate oxidase: nadB (SNSL254_A2852).
(2) Iminoaspartate => Quinolinate. Quinolinate + 2 H2O + Orthophosphate <=> Iminoaspartate + Glycerone phosphate (R04292, EC 2.5.1.72). Catalysed by quinolinate synthase: nadA (SNSL254_A0820).
(3) Quinolinate => Nicotinate D-ribonucleotide. Nicotinate D-ribonucleotide + Diphosphate + CO2 <=> Quinolinate + 5-Phospho-alpha-D-ribose 1-diphosphate (R03348, EC 2.4.2.19). Catalysed by nicotinate-nucleotide pyrophosphorylase (carboxylating): nadC (SNSL254_A0158).
(4) Nicotinate D-ribonucleotide <=> Deamino-NAD+. ATP + Nicotinate D-ribonucleotide <=> Diphosphate + Deamino-NAD+ (R03005, EC 2.7.7.1, 2.7.7.18). Catalysed by nicotinate-nucleotide adenylyltransferase: nadD (SNSL254_A0702); HTH-type transcriptional regulator, transcriptional repressor of NAD biosynthesis genes: SNSL254_A4938.
(5) Deamino-NAD+ => NAD+. ATP + Deamino-NAD+ + Ammonia <=> AMP + Diphosphate + NAD+ (R00189, EC 6.3.1.5). Catalysed by NAD+ synthase: nadE (SNSL254_A1424).

Further reactions
  Succinate semialdehyde => Succinate. Succinate semialdehyde + NAD+ + H2O <=> Succinate + NADH + H+ (R00713, EC 1.2.1.16, 1.2.1.24). Catalysed by succinate-semialdehyde dehydrogenase / glutarate-semialdehyde dehydrogenase: SNSL254_A2988, SNSL254_A4876; succinate-semialdehyde dehydrogenase: SNSL254_A1637.
  Succinate semialdehyde => Succinate. Succinate semialdehyde + NADP+ + H2O <=> Succinate + NADPH + H+ (R00714, EC 1.2.1.16, 1.2.1.79). Catalysed by succinate-semialdehyde dehydrogenase / glutarate-semialdehyde dehydrogenase: SNSL254_A2988, SNSL254_A4876; succinate-semialdehyde dehydrogenase: SNSL254_A1637.
  Nicotinate D-ribonucleotide <=> Nicotinate. Nicotinate D-ribonucleotide + Diphosphate + ADP + Orthophosphate <=> Nicotinate + 5-Phospho-alpha-D-ribose 1-diphosphate + ATP + H2O + H+ (R01724, EC 6.3.4.21). Catalysed by nicotinate phosphoribosyltransferase: pncB (SNSL254_A1041).
  Nicotinate D-ribonucleotide => Nicotinate D-ribonucleoside. Nicotinate D-ribonucleotide + H2O <=> Nicotinate D-ribonucleoside + Orthophosphate (R03346, EC 3.1.3.5). Catalysed by 5'-nucleotidase: SNSL254_A0740; 5'/3'-nucleotidase: surE (SNSL254_A3133); 5'-nucleotidase / UDP-sugar diphosphatase: SNSL254_A0547.
  Nicotinate D-ribonucleoside <=> Nicotinate. Nicotinate D-ribonucleoside + Orthophosphate <=> Nicotinate + alpha-D-Ribose 1-phosphate + H+ (R02295, EC 2.4.2.1). Catalysed by purine-nucleoside phosphorylase: xapA (SNSL254_A2615); purine-nucleoside phosphorylase: deoD (SNSL254_A4926).
  Deamino-NAD+ => Nicotinate D-ribonucleotide. Deamino-NAD+ + H2O <=> AMP + Nicotinate D-ribonucleotide (R03004, EC 3.6.1.22, 3.6.1.9). Catalysed by NAD+ diphosphatase: nudC (SNSL254_A4499); nucleoside triphosphate diphosphatase: SNSL254_A3170.
  Nicotinamide => Nicotinate. Nicotinamide + H2O <=> Nicotinate + Ammonia (R01268, EC 3.5.1.19). Catalysed by nicotinamidase/pyrazinamidase: SNSL254_A1404.
  NAD+ => Nicotinamide D-ribonucleotide. NAD+ + H2O <=> AMP + Nicotinamide D-ribonucleotide (R00103, EC 3.6.1.22, 3.6.1.9). Catalysed by NAD+ diphosphatase: nudC; nucleoside triphosphate diphosphatase: SNSL254_A3170.
  Nicotinamide D-ribonucleotide <=> NAD+. ATP + Nicotinamide D-ribonucleotide <=> Diphosphate + NAD+ (R00137, EC 2.7.7.1, 2.7.7.18). Catalysed by nicotinate-nucleotide adenylyltransferase: nadD; HTH-type transcriptional regulator, transcriptional repressor of NAD biosynthesis genes: SNSL254_A4938.
  NAD+ => NADP+. ATP + NAD+ <=> ADP + NADP+ (R00104, EC 2.7.1.23). Catalysed by NAD+ kinase: ppnK (SNSL254_A2896).
  NAD+ <=> NADP+. NADPH + NAD+ <=> NADP+ + NADH (R00112, EC 1.6.1.1). Catalysed by NAD(P) transhydrogenase: sthA (SNSL254_A4457).
  NAD+ => Nicotinamide. NAD+ + Histone N6-acetyl-L-lysine + H2O <=> Nicotinamide + Histone-L-lysine + O-Acetyl-ADP-ribose + H+ (R10633, EC 2.3.1.286). Catalysed by NAD-dependent protein deacetylase/lipoamidase: SNSL254_A1321.
  NAD+ => Nicotinamide. NAD+ + Protein N6-acetyl-L-lysine + H2O <=> Nicotinamide + Protein lysine + O-Acetyl-ADP-ribose + H+ (R10634, EC 2.3.1.286). Catalysed by NAD-dependent protein deacetylase/lipoamidase: SNSL254_A1321.
  NAD+ <=> NADP+. NADPH + NAD+ + H+ <=> NADP+ + NADH + H+ (R13176, EC 7.1.1.1). Catalysed by proton-translocating NAD(P)+ transhydrogenase subunit alpha: pntA (SNSL254_A1588); proton-translocating NAD(P)+ transhydrogenase subunit beta: SNSL254_A1589.
  Nicotinamide D-ribonucleotide => Nicotinate D-ribonucleotide. Nicotinamide D-ribonucleotide + H2O <=> Nicotinate D-ribonucleotide + Ammonia (R02322, EC 3.5.1.42). Catalysed by nicotinamide-nucleotide amidase: SNSL254_A3032.
  Nicotinamide D-ribonucleotide => Nicotinamide-beta-riboside. Nicotinamide D-ribonucleotide + H2O <=> Nicotinamide-beta-riboside + Orthophosphate (R02323, EC 3.1.3.5). Catalysed by 5'-nucleotidase: SNSL254_A0740; 5'/3'-nucleotidase: surE; 5'-nucleotidase / UDP-sugar diphosphatase: SNSL254_A0547.
  Nicotinamide-beta-riboside <=> Nicotinamide. Nicotinamide-beta-riboside + Orthophosphate <=> Nicotinamide + alpha-D-Ribose 1-phosphate (R02294, EC 2.4.2.1). Catalysed by purine-nucleoside phosphorylase: xapA; purine-nucleoside phosphorylase: deoD.
  Nicotinamide-beta-riboside => Nicotinamide D-ribonucleotide. ATP + Nicotinamide-beta-riboside <=> ADP + Nicotinamide D-ribonucleotide (R02324, EC 2.7.1.22). Catalysed by HTH-type transcriptional regulator, transcriptional repressor of NAD biosynthesis genes: SNSL254_A4938.

Modules complete in this genome
  NAD biosynthesis, aspartate => quinolinate => NAD (M00115)
